KBase model GCF_000195335.1: Fatty Acid Degradation
Organism: Marinithermus hydrothermalis DSM 14884
4 reactions and 10 genes.
The model file names no subsystems; reactions are grouped by the subsystem or pathway that their identifiers have in BiGG, VMH, KEGG or MetaCyc, so a group may be only a fragment of its pathway.

- NAD + (S)-3-Hydroxybutyryl-CoA ⇌ NADH + H+ + Acetoacetyl-CoA in the cytosol. (S)-3-Hydroxybutanoyl-CoA:NAD+ oxidoreductase (EC 1.1.1.211, 1.1.1.35), encoded by MARKY_RS06970 and MARKY_RS00215.
- 2 Acetyl-CoA ⇌ CoA + Acetoacetyl-CoA in the cytosol. Acetyl-CoA:acetyl-CoA C-acetyltransferase (EC 2.3.1.9), encoded by (MARKY_RS05290 and MARKY_RS06965 and MARKY_RS00210 and MARKY_RS06375) or (MARKY_RS05290 and MARKY_RS06965 and MARKY_RS00210 and MARKY_RS06375).
- (S)-3-Hydroxybutyryl-CoA ⇌ H2O + Crotonyl-CoA in the cytosol. (S)-3-Hydroxybutanoyl-CoA hydro-lyase (EC 4.2.1.-, 4.2.1.17, 4.2.1.55), encoded by MARKY_RS04645 and MARKY_RS10505 and MARKY_RS06410 and MARKY_RS00500.
- 8 NADH + 9 Acetyl-CoA + 7 H2O2 + 9 H+ → 8 H2O + 8 NAD + 7 O2 + 8 CoA + Octadecenoyl-CoA in the cytosol. Fatty acid oxidation (double bond on odd num. carbon), peroxisomal, no gene assigned.